Pyruvate metabolism in Staphylococcus epidermidis M23864W2grey
Subsystem of AGORA2 Staphylococcus epidermidis M23864W2grey, a genome-scale metabolic model of Staphylococcus epidermidis M23864W2grey, version 2.01. It holds 29 reactions and 47 genes.

reaction | equation | compartment | EC | gene rule | PMID
AACGLYDH: aldehyde dehydrogenase (aminoacetaldehyde, nad[c]) | Aminoacetaldehyde + H2O + NAD+ <=> Glycine + 2 H+ + NADH | cytosol | 1.2.1.3 | WP_002469543.1 or HMPREF0794_RS01005 or HMPREF0794_RS00210 or EQW00_RS04095 or EQW00_RS04705 or WP_002456688.1 | -
ACOAH: Acyl-CoA hydrolase | Acyl coenzyme A + H2O <=> R total + CoA + 2 H+ | cytosol | - | HMPREF0794_RS00805 | -
ACTD: acetoin dehydrogenase | (R)-Acetoin + NAD+ => Diacetyl + H+ + NADH | cytosol | 1.1.1.5 | HMPREF0794_RS05855 | -
ACTNR: (R)-Acetoin racemase | (R)-Acetoin <=> (S)-Acetoin | cytosol | - | rpe or HMPREF0794_RS08440 | -
AKGS: 2-Oxogluterate synthase | CO2 + NADH + Succinyl-CoA => 2-Oxoglutarate + CoA + NAD+ | cytosol | 1.2.4.2, 1.8.1.4, 2.3.1.61 | HMPREF0794_RS09365 or HMPREF0794_RS09360 | -
ALCD19: alcohol dehydrogenase (glycerol) | D-Glyceraldehyde + H+ + NADH <=> Glycerol + NAD+ | cytosol | 1.1.1.1 | HMPREF0794_RS03585 or WP_001829310.1 or WP_001832329.1 or HMPREF0794_RS03010 | -
DHAPT: Dihydroxyacetone phosphotransferase | glycerone + Phosphoenolpyruvate => Dihydroxyacetone phosphate + Pyruvate | cytosol | 2.7.1.121 | HMPREF0794_RS05500 or HMPREF0794_RS05500 or HMPREF0794_RS05495 or HMPREF0794_RS05490 | -
ACHBS: 2-aceto-2-hydroxybutanoate synthase | 2-Oxobutanoate + H+ + Pyruvate => (S)-2-Aceto-2-hydroxybutanoate + CO2 | cytosol | 2.2.1.6 | alsS or EQW00_RS04440 | -
LDH_D: D-Lactate Dehydrogenase | D-lactate + NAD+ <=> H+ + NADH + Pyruvate | cytosol | 1.1.1.28 | (HMPREF0794_RS06600 or HMPREF0794_RS06390) or (HMPREF0794_RS06600 or HMPREF0794_RS06390) | -
PFL: pyruvate formate lyase | CoA + Pyruvate => Acetyl-CoA + Formate | cytosol | 2.3.1.54 | HMPREF0794_RS05385 or HMPREF0794_RS05390 | -
ACALD: acetaldehyde dehydrogenase (acetylating) | Acetaldehyde + CoA + NAD+ <=> Acetyl-CoA + H+ + NADH | cytosol | 1.2.1.10 | HMPREF0794_RS03010 | -
ACCOACL: Acetyl-CoA:carbon-dioxide ligase (ADP-forming) | Acetyl-CoA + Carboxybiotin-carboxyl-carrier protein => Holocarboxylase (biotin covalent bound to Lys residue of apoC) + Malonyl-CoA | cytosol | 6.4.1.2 | HMPREF0794_RS10650 and HMPREF0794_RS10655 | -
PTAr: phosphotransacetylase | Acetyl-CoA + phosphate <=> Acetyl phosphate + CoA | cytosol | 2.3.1.8 | WP_002445772.1 or HMPREF0794_RS03990 | -
ACKr: acetate kinase | Acetate + ATP <=> Acetyl phosphate + ADP | cytosol | 2.7.2.1 | HMPREF0794_RS10705 or EQW00_RS05755 | -
ACYP_2: acylphosphatase (2) | Acetyl phosphate + H2O => Acetate + H+ + phosphate | cytosol | 3.6.1.7 | HMPREF0794_RS09315 | -
PPIACPT: Pyrophosphate:acetate phosphotransferase | Acetate + Diphosphate => Acetyl phosphate + phosphate | cytosol | - | HMPREF0794_RS05455 or arcC | -
POX: pyruvate oxidase | H2O + Pyruvate + Ubiquinone-8 => Acetate + CO2 + Ubiquinol-8 | cytosol | 1.2.2.2 | HMPREF0794_RS06475 or HMPREF0794_RS06475 | -
PYRDC: pyruvate decarboxylase | H+ + Pyruvate => Acetaldehyde + CO2 | cytosol | 4.1.1.1 | (EQW00_RS01655 or HMPREF0794_RS05920) or (HMPREF0794_RS05920 or EQW00_RS01655) | -
PYROX: pyruvate oxidase | H+ + O2 + phosphate + Pyruvate => Acetyl phosphate + CO2 + Hydrogen peroxide | cytosol | 1.2.3.3 | EQW00_RS02175 | -
LCADi: Lactaldehyde Dehydrogenase | H2O + (S)-lactaldehyde + NAD+ => 2 H+ + L-lactate + NADH | cytosol | 1.2.1.22 | HMPREF0794_RS06610 or HMPREF0794_RS06630 | -
LACL: S lactate acetaldehyde lyase formate forming | L-lactate => Acetaldehyde + Formate | cytosol | - | HMPREF0794_RS00135 | -
L_LACD: L-Lactate dehydrogenase, irreversible | 2 Ferricytochrome c + L-lactate => 2 Ferrocytochrome C + 2 H+ + Pyruvate | cytosol | - | EQW00_RS01975 or HMPREF0794_RS06290 | -
L_LACD2: L-Lactate dehydrogenase (ubiquinone) | L-lactate + Ubiquinone-8 => Pyruvate + Ubiquinol-8 | cytosol | 1.1.2.3 | EQW00_RS01975 or HMPREF0794_RS06290 | -
L_LACD3: L-Lactate dehydrogenase (menaquinone) | L-lactate + Menaquinone 8 => Menaquinol 8 + Pyruvate | cytosol | 1.1.2.3 | EQW00_RS01975 or HMPREF0794_RS06290 | -
ME2: Malic Enzyme (NADP) | L-malate + NADP+ => CO2 + NADPH + Pyruvate | cytosol | 1.1.1.40 | HMPREF0794_RS10660 | -
D_LACD: D-Lactate dehydrogenase irreversible | 2 Ferricytochrome c + D-lactate => 2 Ferrocytochrome C + 2 H+ + Pyruvate | cytosol | 1.1.2.4, 1.1.2.5 | HMPREF0794_RS06600 or HMPREF0794_RS06390 | -
GLYOX: Hydroxyacylglutathione Hydrolase | H2O + (R)-S-lactoylglutathionate(1-) => Reduced glutathione + H+ + D-lactate | cytosol | 3.1.2.6 | EQW00_RS06525 or HMPREF0794_RS09970 | -
LGTHL: Lactoylglutathione Lyase | Reduced glutathione + methylglyoxal => (R)-S-lactoylglutathionate(1-) | cytosol | 4.4.1.5 | EQW00_RS07195 | -
LDH_D2: D-lactate dehydrogenase | D-lactate + Ubiquinone-8 => Pyruvate + Ubiquinol-8 | cytosol | 1.1.2.4 | HMPREF0794_RS06600 or HMPREF0794_RS06390 | -

Genes: WP_002469543.1, HMPREF0794_RS01005, HMPREF0794_RS00210, EQW00_RS04095, EQW00_RS04705, WP_002456688.1, HMPREF0794_RS03010, HMPREF0794_RS10650, HMPREF0794_RS10655, alsS, EQW00_RS04440, HMPREF0794_RS10705, EQW00_RS05755, HMPREF0794_RS00805, HMPREF0794_RS05855, rpe, HMPREF0794_RS08440, HMPREF0794_RS09315, HMPREF0794_RS09365, HMPREF0794_RS09360, HMPREF0794_RS03585, WP_001829310.1, WP_001832329.1, HMPREF0794_RS05500, HMPREF0794_RS05495, HMPREF0794_RS05490, HMPREF0794_RS06600, HMPREF0794_RS06390, EQW00_RS06525, HMPREF0794_RS09970, HMPREF0794_RS00135, HMPREF0794_RS06610, HMPREF0794_RS06630, EQW00_RS07195, EQW00_RS01975, HMPREF0794_RS06290, HMPREF0794_RS10660, HMPREF0794_RS05385, HMPREF0794_RS05390, HMPREF0794_RS06475, HMPREF0794_RS05455, arcC, WP_002445772.1, HMPREF0794_RS03990, EQW00_RS01655, HMPREF0794_RS05920, EQW00_RS02175